AGORA2 Helicobacter pylori 908: O-glycan degradation
Organism: Helicobacter pylori 908
4 reactions and 1 gene.
Reactions are grouped by the subsystem they have in other AGORA2 strains.

1. GD1b synthase (GD1BS)
   CMP-N-acetyl-beta-neuraminate(2-) + ganglioside GM1 ⇌ CMP + GD1b + H+  (cytoplasm)
   Genes: HP908_RS04410

2. GD2 synthase (GD2S)
   N-Acetyl-D-galactosaminyl-1,4-beta-N-acetylneuraminyl-2,3-alpha-D- galactosyl-1,4-beta-D-glucosylceramide + CMP-N-acetyl-beta-neuraminate(2-) ⇌ CMP + GD2 + H+  (cytoplasm)
   Genes: HP908_RS04410

3. GQ1 synthase (GQ1S)
   CMP-N-acetyl-beta-neuraminate(2-) + GT1a ⇌ CMP + GQ1 + H+  (cytoplasm)
   Genes: HP908_RS04410

4. GT1b synthase (GT1BS)
   CMP-N-acetyl-beta-neuraminate(2-) + N-acetylneuraminosyl-D-galactosyl-N-acetyl-D-galactosaminyl-(N-acetylneuraminosyl)-D-galactosyl-D-glucosylceramide dianion ⇌ CMP + GT1b + H+  (cytoplasm)
   Genes: HP908_RS04410